Pathway: 2-Oxocarboxylic acid metabolism - Cimex lectularius (bed bug)
KEGG pathway clec01210
Organism: Cimex lectularius (bed bug) (Eukaryotes > Animals > Insects > other Insecta)
The steps and any description are KEGG's general ones. This genome's genes are matched to them by orthology.
Class: Pathway map

## Citrate cycle, first carbon oxidation, oxaloacetate => 2-oxoglutarate (module M00010, complete in this genome)
1. Oxaloacetate + Acetyl-CoA => Citrate. Citrate + CoA <=> Acetyl-CoA + H2O + Oxaloacetate (R00351, EC 2.3.3.1). Catalysed by citrate synthase: kdn (106670854).
2. Citrate => Isocitrate. Citrate <=> cis-Aconitate + H2O (R01325, EC 4.2.1.3). Catalysed by aconitate hydratase: 106661771, 106673780. Then: Isocitrate <=> cis-Aconitate + H2O (R01900, EC 4.2.1.3). Catalysed by aconitate hydratase: 106661771, 106673780. Alternatively: Citrate <=> Isocitrate (R01324, EC 4.2.1.3). Catalysed by aconitate hydratase: 106661771, 106673780.
3. Isocitrate => 2-Oxoglutarate. Isocitrate + NADP+ <=> Oxalosuccinate + NADPH + H+ (R01899, EC 1.1.1.42). Catalysed by isocitrate dehydrogenase: 106661438, Idh (106670101). Then: Oxalosuccinate <=> 2-Oxoglutarate + CO2 (R00268, EC 1.1.1.42). Catalysed by isocitrate dehydrogenase: 106661438, Idh. Alternatively: Isocitrate + NADP+ <=> 2-Oxoglutarate + CO2 + NADPH + H+ (R00267, EC 1.1.1.42). Catalysed by isocitrate dehydrogenase: 106661438, Idh. Alternatively: Isocitrate + NAD+ <=> 2-Oxoglutarate + CO2 + NADH + H+ (R00709, EC 1.1.1.41). Catalysed by isocitrate dehydrogenase (NAD+): 106661069, Idh3a (106666534), 106667821, 106672018.

## Further reactions
* 3-Methyl-2-oxobutanoic acid <=> L-Valine. L-Valine + 2-Oxoglutarate <=> 3-Methyl-2-oxobutanoic acid + L-Glutamate (R01214, EC 2.6.1.42). Catalysed by branched-chain amino acid aminotransferase: Bcat (106673166).
* (S)-3-Methyl-2-oxopentanoic acid <=> L-Isoleucine. L-Isoleucine + 2-Oxoglutarate <=> (S)-3-Methyl-2-oxopentanoic acid + L-Glutamate (R02199, EC 2.6.1.42). Catalysed by branched-chain amino acid aminotransferase: Bcat.
* N-Acetylornithine => L-Ornithine. N-Acetylornithine + H2O <=> Acetate + L-Ornithine (R00669, EC 3.5.1.14). Catalysed by aminoacylase: 106670786.
* 2-Oxoglutarate <=> L-Glutamate. L-Alanine + 2-Oxoglutarate <=> Pyruvate + L-Glutamate (R00258, EC 2.6.1.2). Catalysed by alanine transaminase: 106665989.
* Links 2-Oxoglutarate + L-Phenylalanine and L-Glutamate + Phenylpyruvate. L-Phenylalanine + 2-Oxoglutarate <=> Phenylpyruvate + L-Glutamate (R00694, EC 2.6.1.1). Catalysed by aspartate aminotransferase, cytoplasmic: Got1 (106662126); aspartate aminotransferase, mitochondrial: Got2 (106665674).
* Links 2-Oxoglutarate + L-Tyrosine and L-Glutamate + 3-(4-Hydroxyphenyl)pyruvate. L-Tyrosine + 2-Oxoglutarate <=> 3-(4-Hydroxyphenyl)pyruvate + L-Glutamate (R00734, EC 2.6.1.1). Catalysed by aspartate aminotransferase, cytoplasmic: Got1; aspartate aminotransferase, mitochondrial: Got2.
* 2-Oxoglutarate => Succinyl-CoA. 2-Oxoglutarate + CoA + NAD+ <=> Succinyl-CoA + CO2 + NADH + H+ (R08549, EC 1.2.1.105). Catalysed by 2-oxoglutarate dehydrogenase E1 component: 106669745, Nc73EF (106673100); dihydrolipoyl dehydrogenase: 106671912; 2-oxoglutarate dehydrogenase E2 component (dihydrolipoamide succinyltransferase): 106661052, 106666876.
* 2-Oxoadipate => Glutaryl-CoA. 2-Oxoadipate + CoA + NAD+ <=> Glutaryl-CoA + CO2 + NADH + H+ (R01933, EC 1.2.1.-). Catalysed by dihydrolipoyl dehydrogenase: 106671912; 2-oxoglutarate dehydrogenase E2 component (dihydrolipoamide succinyltransferase): 106661052, 106666876; 2-oxoadipate dehydrogenase E1 component: 106667210.
* Pyruvate => Acetyl-CoA. Pyruvate + CoA + NAD+ <=> Acetyl-CoA + CO2 + NADH + H+ (R00209, EC 1.2.1.104). Catalysed by pyruvate dehydrogenase E1 component subunit alpha: 106674267; pyruvate dehydrogenase E1 component subunit beta: Pdhb (106668109); dihydrolipoyl dehydrogenase: 106671912; pyruvate dehydrogenase E2 component (dihydrolipoyllysine-residue acetyltransferase): muc (106670387).
* 3-Methyl-2-oxobutanoic acid => 2-Methylpropanoyl-CoA. 3-Methyl-2-oxobutanoic acid + CoA + NAD+ <=> 2-Methylpropanoyl-CoA + CO2 + NADH + H+ (R01210, EC 1.2.1.25). Catalysed by 2-oxoisovalerate dehydrogenase E1 component subunit alpha: BckdhA (106667514); 2-oxoisovalerate dehydrogenase E1 component subunit beta: BckdhB (106665018); dihydrolipoyl dehydrogenase: 106671912; 2-oxoisovalerate dehydrogenase E2 component (dihydrolipoyl transacylase): Dbct (106667959).
* 2-Oxobutanoate <=> (S)-2-Aminobutanoate. (S)-2-Aminobutanoate + 2-Oxoglutarate <=> 2-Oxobutanoate + L-Glutamate (R10991, EC 2.6.1.42). Catalysed by branched-chain amino acid aminotransferase: Bcat.
* 2-Oxobutanoate <=> (S)-2-Aminobutanoate. L-Alanine + 2-Oxobutanoate <=> Pyruvate + (S)-2-Aminobutanoate (R10992, EC 2.6.1.44). Catalysed by alanine-glyoxylate transaminase / (R)-3-amino-2-methylpropionate-pyruvate transaminase: 106663150.
* (S)-3-Methyl-2-oxopentanoic acid => (S)-2-Methylbutanoyl-CoA. (S)-3-Methyl-2-oxopentanoic acid + CoA + NAD+ <=> (S)-2-Methylbutanoyl-CoA + CO2 + NADH + H+ (R03171, EC 1.2.1.25). Catalysed by 2-oxoisovalerate dehydrogenase E1 component subunit alpha: BckdhA; 2-oxoisovalerate dehydrogenase E1 component subunit beta: BckdhB; dihydrolipoyl dehydrogenase: 106671912; 2-oxoisovalerate dehydrogenase E2 component (dihydrolipoyl transacylase): Dbct.
* Oxaloacetate <=> L-Aspartate. L-Aspartate + 2-Oxoglutarate <=> Oxaloacetate + L-Glutamate (R00355, EC 2.6.1.1). Catalysed by aspartate aminotransferase, cytoplasmic: Got1; aspartate aminotransferase, mitochondrial: Got2.
* 4-Methyl-2-oxopentanoate <=> L-Leucine. L-Leucine + 2-Oxoglutarate <=> 4-Methyl-2-oxopentanoate + L-Glutamate (R01090, EC 2.6.1.42). Catalysed by branched-chain amino acid aminotransferase: Bcat.
* 4-Methyl-2-oxopentanoate => 3-Methylbutanoyl-CoA. 4-Methyl-2-oxopentanoate + CoA + NAD+ <=> 3-Methylbutanoyl-CoA + CO2 + NADH + H+ (R01651, EC 1.2.1.25). Catalysed by 2-oxoisovalerate dehydrogenase E1 component subunit alpha: BckdhA; 2-oxoisovalerate dehydrogenase E1 component subunit beta: BckdhB; dihydrolipoyl dehydrogenase: 106671912; 2-oxoisovalerate dehydrogenase E2 component (dihydrolipoyl transacylase): Dbct.
* L-Alanine <=> Pyruvate. L-Alanine + Glyoxylate <=> Pyruvate + Glycine (R00369, EC 2.6.1.44). Catalysed by alanine-glyoxylate transaminase / (R)-3-amino-2-methylpropionate-pyruvate transaminase: 106663150.
* Links 2-Oxo-5-methylthiopentanoic acid and Homomethionine. 2-Oxo-5-methylthiopentanoic acid + L-Amino acid <=> Homomethionine + 2-Oxo acid (R08622, EC 2.6.1.-). Catalysed by branched-chain amino acid aminotransferase: Bcat.
* Links 2-Oxo-6-methylthiohexanoic acid and Dihomomethionine. 2-Oxo-6-methylthiohexanoic acid + L-Amino acid <=> Dihomomethionine + 2-Oxo acid (R08626, EC 2.6.1.-). Catalysed by branched-chain amino acid aminotransferase: Bcat.

## Modules complete in this genome
* Citrate cycle, first carbon oxidation, oxaloacetate => 2-oxoglutarate (M00010)
* Citrate cycle, second carbon oxidation, 2-oxoglutarate => oxaloacetate (M00011)
* Pyruvate oxidation, pyruvate => acetyl-CoA (M00307)
